tetrapyrrole biosynthesis II (from glycine) in an organism or community that the file does not name
Subsystem of output_orthofinder_from_CFT073 (PaulineGHG/aucomana), a genome-scale metabolic model of an organism or community that the file does not name. It holds 3 reactions and 3 genes.

reaction | equation | compartment | EC | gene rule | PMID
Delta-aminolevulinic acid dehydratase | 2 5-aminolevulinate -> 2 H2O + H+ + porphobilinogen | cytosol | - | SF0249 | -
Porphobilinogen deaminase | 4 porphobilinogen + H2O -> preuroporphyrinogen + 4 ammonium | cytosol | - | SF3877 | -
Uroporphyrinogen-III synthase | preuroporphyrinogen -> H2O + uroporphyrinogen-III | cytosol | - | SF3876 | -

Genes: SF3877, SF0249, SF3876